One subsystem of P. vulgatus ATCC 8482 (complicatedZ/CGP), a genome-scale metabolic model of an organism or community that the file does not name: 28 reactions and 18 genes.
The model file names no subsystems; reactions are grouped by the subsystem or pathway that their identifiers have in BiGG, VMH, KEGG or MetaCyc, so a group may be only a fragment of its pathway.

reaction | equation | compartment | EC | gene rule | PMID
Hydroxymethylbilane hydro-lyase(cyclizing) | Hydroxymethylbilane ⇌ H2O + UroporphyrinogenIII | cytosol | 4.2.1.75 | AOEDCJNG_01235 | -
ATP:cob(I)yrinic acid-a,c-diamide Cobeta-adenosyltransferase | ATP + H+ + Cob(I)yrinate diamide → Triphosphate + Adenosyl cobyrinate diamide | cytosol | 2.5.1.17 | AOEDCJNG_01528 | -
adenosylcobyric acid synthase (glutamine-hydrolysing) | 4 H2O + 4 ATP + 4 L-Glutamine + Adenosyl cobyrinate diamide → 4 ADP + 4 Phosphate + 4 L-Glutamate + 4 H+ + Adenosylcobyric acid | cytosol | 6.3.5.10 | AOEDCJNG_03220 | -
L-Glutamate:tRNA(Glu) ligase (AMP-forming) | ATP + L-Glutamate + tRNA-Glu → PPi + AMP + H+ + L-Glutamyl-tRNA-Glu | cytosol | 6.1.1.17, 6.1.1.24 | AOEDCJNG_01535 | -
adenosylcobyric acid:(R)-1-aminopropan-2-yl phosphate ligase | ATP + (R)-1-Aminopropan-2-yl phosphate + Adenosylcobyric acid → ADP + Phosphate + H+ + Adenosyl cobinamide phosphate | cytosol | 6.3.1.10 | AOEDCJNG_03222 | -
Adenosyl cobinamide phosphate guanyltransferase | GTP + Adenosyl cobinamide phosphate → PPi + H+ + Adenosylcobinamide-GDP | cytosol | 2.7.7.62 | AOEDCJNG_03260 | -
Adenosylcobalamin 5'-phosphate synthase | alpha-Ribazole + Adenosylcobinamide-GDP ⇌ H+ + GMP + Calomide | cytosol | 2.7.8.26 | AOEDCJNG_03258 | -
adenosylcobyric acid:(R)-1-aminopropan-2-ol ligase (ADP-forming) | ATP + 1-Aminopropan-2-ol + Adenosylcobyric acid → ADP + Phosphate + H+ + Adenosyl cobinamide | cytosol | 6.3.1.10 | AOEDCJNG_03222 | -
Adenosyl cobinamide kinase | ATP + Adenosyl cobinamide → ADP + H+ + Adenosyl cobinamide phosphate | cytosol | 2.7.1.156 | AOEDCJNG_03260 | -
rxn04413 | GTP + Adenosyl cobinamide → GDP + H+ + Adenosyl cobinamide phosphate | cytosol | 2.7.1.156 | AOEDCJNG_03260 | -
ATP:cobinamide Cobeta-adenosyltransferase | ATP + H+ + Cobinamide → Triphosphate + Adenosyl cobinamide | cytosol | 2.5.1.17 | AOEDCJNG_01528 | -
ATP:cob(I)alamin Co-beta-adenosyltransferase | ATP + Cbl → Calomide + Triphosphate | cytosol | 2.5.1.17 | AOEDCJNG_01528 | -
L-threonine-O-3-phosphate carboxy-lyase | H+ + L-Threonine phosphate → CO2 + (R)-1-Aminopropan-2-yl phosphate | cytosol | 4.1.1.81 | AOEDCJNG_03221 | -
sirohydrochlorin cobalt-lyase | Co2+ + Sirohydrochlorin ⇌ 2 H+ + Cobalt-precorrin 2 | cytosol | 4.99.1.3 | AOEDCJNG_03212 | -
S-adenosyl-L-methionine:cobalt-factor-II C20-methyltransferase | S-Adenosyl-L-methionine + Cobalt-precorrin 2 ⇌ S-Adenosyl-homocysteine + H+ + Cobalt-factor III | cytosol | 2.1.1.151 | AOEDCJNG_03176 | -
cobalt-precorrin-4 methyltransferase | S-Adenosyl-L-methionine + Cobalt-precorrin 4 ⇌ S-Adenosyl-homocysteine + H+ + Cobalt-precorrin 5 | cytosol | 2.1.1.133 | AOEDCJNG_03181 | -
S-adenosyl-L-methionine:cobalt-precorrin-5B (C1)-methyltransferase | S-Adenosyl-L-methionine + Cobalt-precorrin 5B ⇌ S-Adenosyl-homocysteine + H+ + Cobalt-precorrin 6 | cytosol | 2.1.1.195 | AOEDCJNG_03180 | -
precorrin-3B C17-methyltransferase | S-Adenosyl-L-methionine + Cobalt-precorrin 3 ⇌ S-Adenosyl-homocysteine + Cobalt-precorrin 4 | cytosol | 2.1.1.131 | AOEDCJNG_03183 | -
rxn07588 | S-Adenosyl-L-methionine + Cobalt-precorrin 6B ⇌ S-Adenosyl-homocysteine + H+ + Cobalt-precorrin 7 | cytosol | 2.1.1.-, 2.1.1.132 | AOEDCJNG_03182 | -
S-adenosyl-L-methionine:cobalt-precorrin-7 C5-methyltransferase | S-Adenosyl-L-methionine + Cobalt-precorrin 7 ⇌ S-Adenosyl-homocysteine + H+ + Cobalt-precorrin 8 | cytosol | 2.1.1.289 | AOEDCJNG_03182 | -
precorrin-8X methylmutase | 2 H+ + Cobalt-precorrin 8 ⇌ Cobyrinate | cytosol | 5.4.1.2, 5.4.99.60 | AOEDCJNG_03183 | -
cobyrinate:L-glutamine amido-ligase (ADP-forming) | 2 H2O + 2 ATP + 2 L-Glutamine + Cobyrinate → 2 ADP + 2 Phosphate + 2 L-Glutamate + 2 H+ + Cob(II)yrinate diamide | cytosol | 6.3.5.11 | AOEDCJNG_03218 | -
S-adenosyl-L-methionine:precorrin-7 C15-methyltransferase (C-12-decarboxylating) | S-Adenosyl-L-methionine + Cobalt-precorrin 7 → CO2 + S-Adenosyl-homocysteine + Cobalt-precorrin 8 | cytosol | 2.1.1.196 | AOEDCJNG_03182 | -
precorrin-6A reductase | NADPH + H+ + Cobalt-precorrin 6 ⇌ NADP + Cobalt-precorrin 6B | cytosol | 1.3.1.54 | AOEDCJNG_03180 | -
cobalt-precorrin 5A acylhydrolase | H2O + Cobalt-precorrin 5 ⇌ Acetaldehyde + Cobalt-precorrin 5B | cytosol | 3.7.1.12 | AOEDCJNG_03181 | -
hydrogenobyrinic-acid-a,c-diamide:cobalt cobalt-ligase (ADP-forming) | H2O + ATP + Co2+ + Hydrogenobyrinate diamide → ADP + Phosphate + 2 H+ + Cob(II)yrinate diamide | cytosol | 6.6.1.2 | AOEDCJNG_02266 | -
Nicotinate-nucleotide:dimethylbenzimidazole phospho-D-ribosyltransferase | Nicotinate ribonucleotide + Dimethylbenzimidazole ⇌ H+ + Niacin + alpha-Ribazole 5'-phosphate | cytosol | 2.4.2.21 | AOEDCJNG_03259 | -
alpha-ribazole 5-phosphate phosphatase | H2O + alpha-Ribazole 5'-phosphate → Phosphate + alpha-Ribazole | cytosol | 3.1.3.73 | AOEDCJNG_03257 | -

Subsystem: Porphyrin and chlorophyll metabolism